AAA023D18Balanced (celawson87/reverseEcology): Menaquinone and Phylloquinone Biosynthesis
Organism: an organism or community that the file does not name
4 reactions and 3 genes.

1. 2-succinyl-5-enolpyruvyl-6-hydroxy-3-cyclohexene-1-carboxylate, EC 2.2.1.9
   H+ + Isochorismate + 2-Oxoglutarate -> CO2 + 2-Succinyl-5-enolpyruvyl-6-hydroxy-3-cyclohexene-1-carboxylate  (cytoplasm)
   Genes: kb|g.236152.CDS.545

2. O-Succinylbenzoate:CoA ligase (AMP-forming), EC 6.2.1.26
   ATP + CoA + H+ + Succinylbenzoate -> PPi + AMP + Succinylbenzoyl-CoA  (cytoplasm)
   Genes: kb|g.236152.CDS.548

3. rxn05024, EC 4.1.3.36
   H+ + Succinylbenzoyl-CoA -> H2O + 1,4-Dihydroxy-2-naphthoyl-CoA  (cytoplasm)
   Genes: kb|g.236152.CDS.547

4. O-Succinylbenzoyl-CoA 1,4-dihydroxy-2-naphthoate-lyase, EC 4.1.3.36
   Succinylbenzoyl-CoA -> CoA + 1-4-Dihydroxy-2-naphthoate  (cytoplasm)
   Genes: kb|g.236152.CDS.547

Genes: kb|g.236152.CDS.545, kb|g.236152.CDS.547, kb|g.236152.CDS.548